# RNA degradation - Synechococcus sp. RCC307
KEGG pathway syr03018
Organism: Synechococcus sp. RCC307 (Prokaryotes > Bacteria > Cyanobacteriota > Synechococcus)
Derived from the reference map by orthology, which does not show that the pathway is active here.
Class: Genetic Information Processing > Folding, sorting and degradation

Genes
- cafA (SynRCC307_2177): Ribonucleases G and E [K08300; EC 3.1.26.12]
- eno (SynRCC307_2363): Enolase [K01689; EC 4.2.1.11]
- pnp (SynRCC307_0543): Polyribonucleotide nucleotidyltransferase [K00962; EC 2.7.7.8]
- vacB (SynRCC307_1480): Exoribonuclease R [K12573; EC 3.1.13.1]
- SynRCC307_1560: Superfamily II DNA/RNA helicase [K05592; EC 5.6.2.7]
- recQ (SynRCC307_0453): ATP-dependent DNA helicase [K03654; EC 5.6.2.4]
- SynRCC307_0070: Predicted hydrolase of the metallo-beta-lactamase superfamily [K12574; EC 3.1.-.-]
- dnaK (SynRCC307_1360): Chaperone protein DnaK [K04043]
- dnaK (SynRCC307_2517): Molecular chaperone DnaK [K04043]
- groL1 (SynRCC307_1859): 60 kDa chaperonin 1 (Protein Cpn60 1) (groEL protein 1) [K04077; EC 5.6.1.7]
- SynRCC307_1189: Conserved hypothetical protein [K03666]
- ppK (SynRCC307_2503): Polyphosphate kinase [K00937; EC 2.7.4.1]
- pcnB (SynRCC307_0164): tRNA nucleotidyltransferase/poly(A) polymerase [K00970; EC 2.7.7.19]
